Transport of unknown mechanism in an organism or community that the file does not name
Subsystem of lane122s000545_shovill (franciscozorrilla/soil_auxo), a genome-scale metabolic model of an organism or community that the file does not name. It holds 3 reactions.
The model file names no subsystems; reactions are grouped by the subsystem or pathway that their identifiers have in BiGG, VMH, KEGG or MetaCyc, so a group may be only a fragment of its pathway.

- Biotin [cytosol] <=> Biotin [extracellular space]. Release of biotin across the basolatral membrane, no gene assigned.
- 4,5-dihydroxy-2,3-pentanedione [cytosol] => 4,5-dihydroxy-2,3-pentanedione [extracellular space]. DHPt, no gene assigned.
- Thiamin [extracellular space] <=> Thiamin [cytosol]. Thiamine transprot (passive - red blood cell), no gene assigned.